De Novo Triacylglycerol Biosynthesis TG(8:0/i-17:0/i-22:0) (SMP0106637, PW107678)

Organism: Rattus norvegicus
Category: Metabolic

Description
A triglyceride (TG, triacylglycerol, TAG, or triacylglyceride) is an ester derived from glycerol and three fatty acids. Triglycerides are the main constituents of body fat in humans and other animals, as well as vegetable fat. They are also present in the blood to enable the bidirectional transference of adipose fat and blood glucose from the liver, and are a major component of human skin oils (Wikipedia). De novo biosynthesis of triglycerides is also known as the phosphatidic acid pathway, and it is mainly associated with the liver and adipose tissue. All membrane-localized enzymes are coloured dark green in the image. First, dihydroxyacetone phosphate (or glycerone phosphate) from glycolysis is used by the cytosolic enzyme glycerol-3-phosphate dehydrogenase [NAD(+)] to synthesize sn-glycerol 3-phosphate. Second, the mitochondrial outer membrane enzyme glycerol-3-phosphate acyltransferase esterifies an acyl-group to the sn-1 position of sn-glycerol 3-phosphate to form 1-acyl-sn-glycerol 3-phosphate (lysophosphatidic acid or LPA). The next three steps are localized to the endoplasmic reticulum membrane. The enzyme 1-acyl-sn-glycerol-3-phosphate acyltransferase converts LPA into phosphatidic acid (1,2-diacyl-sn-glycerol 3-phosphate) by esterifying an acyl-group to the sn-2 position of the glycerol backbone. Next, magnesium-dependent phosphatidate phosphatase catalyzes the conversion of phosphatidic acid into diacylglycerol. Last, the enzyme diacylglycerol O-acyltransferase synthesizes triacylglycerol from diacylglycerol and a fatty acyl-CoA.

Steps
1. NADH + Dihydroxyacetone phosphate + Hydrogen Ion => NAD + Glycerol 3-phosphate; catalyst: Glycerol-3-phosphate dehydrogenase [NAD(+)], cytoplasmic (Gpd1l)
2. Octanoyl-CoA + Glycerol 3-phosphate => Coenzyme A + LPA(8:0/0:0); catalyst: Glycerol-3-phosphate acyltransferase 2, mitochondrial (Gpat2)
3. Transport: LPA(8:0/0:0) [Mitochondrial Outer Membrane] => LPA(8:0/0:0) [Endoplasmic Reticulum Membrane]
4. LPA(8:0/0:0) + Isoheptadecanoyl-CoA => Coenzyme A + PA(8:0/i-17:0); catalyst: 1-acylglycerol-3-phosphate O-acyltransferase 1
5. Water + PA(8:0/i-17:0) => DG(8:0/i-17:0/0:0) + Phosphate; catalyst: Lipin 2
6. DG(8:0/i-17:0/0:0) + Isodocosanoyl-CoA => Coenzyme A + TG(8:0/i-17:0/i-22:0); catalyst: Diacylglycerol O-acyltransferase (Dgat1)

Linked pathways
Glycolysis via Dihydroxyacetone phosphate

Proteins
Glycerol-3-phosphate dehydrogenase [NAD(+)] (Gpd1l, D3ZAP9); Glycerol-3-phosphate acyltransferase 2, mitochondrial (Gpat2, D3ZI76); 1-acylglycerol-3-phosphate O-acyltransferase 1; Lipin 2; Diacylglycerol O-acyltransferase 1 (Dgat1, Q9ERM3)

Metabolites
Coenzyme A; DG(8:0/i-17:0/0:0); Dihydroxyacetone phosphate; Glycerol 3-phosphate; Hydrogen Ion; Isodocosanoyl-CoA; Isoheptadecanoyl-CoA; LPA(8:0/0:0); NAD; NADH; Octanoyl-CoA; PA(8:0/i-17:0); Phosphate; TG(8:0/i-17:0/i-22:0); Water